Path2Models BMID000000140878: Reactions with no subsystem (part 2 of 4)
Organism: Eggerthella lenta (strain ATCC 25559 / DSM 2243 / JCM 9979 / NCTC 11813 / VPI 0255)
494 reactions and 413 genes.

124. MNXR64039_i, EC 1.1.1.100
   H(+) + a cis-delta13-3-oxo-C32:1-[acp] + NADPH <=> a cis-delta13-3-hydroxyC32:1-[acp] + NADP(+)  (intracellular)
   Genes: MetaCyc_GHWY_2023_MONOMER

125. MNXR23888_i, EC 1.1.1.100
   H(+) + a 3-oxo-petroslinoyl-[acp] + NADPH <=> a (R)-3-hydroxypetroselinoyl-[acp] + NADP(+)  (intracellular)
   Genes: MetaCyc_GHWY_2023_MONOMER

126. MNXR21506_i, EC 1.1.1.100
   H(+) + a 3-oxo-glutaryl-[acp] methyl ester + NADPH <=> a 3R-hydroxyglutaryl-[acp] methyl ester + NADP(+)  (intracellular)
   Genes: MetaCyc_GHWY_2023_MONOMER

127. MNXR64079_i, EC 1.1.1.100
   H(+) + a cis,cis-delta17,29-3-oxo-C48:2-[acp] + NADPH <=> a cis,cis-delta17,29-3-hydroxyC48:2-[acp] + NADP(+)  (intracellular)
   Genes: MetaCyc_GHWY_2023_MONOMER

128. MNXR64035_i, EC 1.1.1.100
   H(+) + a cis-delta9-3-oxo-C28:1-[acp] + NADPH <=> a cis-delta9-3-hydroxyC28:1-[acp] + NADP(+)  (intracellular)
   Genes: MetaCyc_GHWY_2023_MONOMER

129. MNXR64021_i, EC 1.1.1.100
   H(+) + a cis-delta11-3-oxo-C30:1-[acp] + NADPH <=> a cis-delta11-3-hydroxyC30:1-[acp] + NADP(+)  (intracellular)
   Genes: MetaCyc_GHWY_2023_MONOMER

130. MNXR23882_i, EC 1.1.1.100
   H(+) + NADPH + a 3-oxo-palmitoyl-[acp] <=> an (R)-3-hydroxypalmitoyl-[acp] + NADP(+)  (intracellular)
   Genes: MetaCyc_GHWY_2023_MONOMER

131. MNXR20008_i, EC 4.2.1.59
   H2O + a trans hexadecenoyl-[acp] <=> an (R)-3-hydroxypalmitoyl-[acp]  (intracellular)

132. MNXR64043_i, EC 1.1.1.100
   H(+) + a cis-delta21-3-oxo-C40:1-[acp] + NADPH <=> a cis-delta21-3-hydroxyC40:1-[acp] + NADP(+)  (intracellular)
   Genes: MetaCyc_GHWY_2023_MONOMER

133. NADPH:quinone oxidoreductase (MNXR60400_i), EC 1.6.5.10, 1.6.5.2
   H(+) + a quinone + NADPH <=> a quinol + NADP(+)  (intracellular)
   Genes: MetaCyc_GHWY_330_MONOMER or MetaCyc_GHWY_395_MONOMER

134. MNXR37177_i, EC 1.1.5.4
   a quinone + (S)-malate <=> a quinol + oxaloacetate  (intracellular)
   Genes: MetaCyc_GHWY_1155_MONOMER

135. MNXR64180_i, EC 1.1.5.8
   a quinone + shikimate <=> a quinol + 3-Dehydroshikimate  (intracellular)
   Genes: MetaCyc_GHWY_2600_MONOMER

136. citrate oxaloacetate-lyase (forming acetate from the pro-S carboxymethyl group of citrate) (MNXR1171_i), EC 4.1.3.6
   citrate <=> acetate + oxaloacetate  (intracellular)
   Genes: Elen_0085

137. O3-acetyl-L-serine:thiosulfate 2-amino-2-carboxyethyltransferase (reducing, L-cysteine-forming) (MNXR15807_i), EC 2.5.1.47, 2.5.1.49, 4.2.99.8
   H(+) + thioredoxin + trioxidosulfanidosulfate(1-) + O-acetyl-L-serine zwitterion <=> thioredoxin disulfide + acetate + L-cysteine zwitterion + HSO(3)(-)  (intracellular)
   Genes: Elen_2286 or Elen_0295

138. MNXR61935_i, EC 3.1.1.6
   H2O + 13-sophorosyloxydocosanoate 6',6''-diacetate <=> H(+) + acetate + 13-[O(2')-β-D-glucopyranosyl-β-D-glucopyranosyloxy]docosanoate O(6'')-acetate  (intracellular)
   Genes: MetaCyc_GHWY_1864_MONOMER

139. MNXR61934_i, EC 3.1.1.6
   H2O + 13-[O(2')-β-D-glucopyranosyl-β-D-glucopyranosyloxy]docosanoate O(6'')-acetate <=> H(+) + acetate + 13-[O(2')-β-D-glucopyranosyl-β-D-glucopyranosyloxy]docosanoate  (intracellular)
   Genes: MetaCyc_GHWY_1864_MONOMER

140. RXN-13889
   a sophorosyloxyfatty acid 6',6''-diacetate: + H2O <=> a sophorosyloxyfatty acid O(6'')-acetate: + acetate + H(+)  (intracellular)
   Genes: MetaCyc_GHWY_1864_MONOMER

141. RXN-13890
   a sophorosyloxyfatty acid O(6'')-acetate: + H2O <=> a sophorosyloxyfatty acid: + acetate + H(+)  (intracellular)
   Genes: MetaCyc_GHWY_1864_MONOMER

142. Acetic-ester acetylhydrolase (MNXR59172_i), EC 3.1.1.6
   H2O + acetyl ester <=> H(+) + acetate + a primary alcohol  (intracellular)
   Genes: MetaCyc_GHWY_1864_MONOMER

143. phosphate-monoester phosphohydrolase (MNXR56440_i), EC 3.1.3.1, 3.1.3.2
   a primary alcohol + phosphate <=> phosphate monoester (0) + H2O  (intracellular)
   Genes: MetaCyc_GHWY_1104_MONOMER or MetaCyc_GHWY_250_MONOMER

144. Glycerophosphodiester glycerophosphohydrolase (MNXR59196_i), EC 3.1.4.46
   H2O + glycerol 1-phosphodiester <=> H(+) + sn-glycerol 3-phosphate(2-) + a primary alcohol  (intracellular)
   Genes: MetaCyc_GHWY_2728_MONOMER

145. MNXR63926_i, EC 1.11.1.15
   thioredoxin + alkyl hydroperoxide <=> thioredoxin disulfide + H2O + a primary alcohol  (intracellular)
   Genes: MetaCyc_GHWY_2350_MONOMER

146. MNXR61450_i, EC 1.11.1.15
   [protein]-disulfide + H2O + a primary alcohol <=> alkyl hydroperoxide + 2 peptidyl-cysteine  (intracellular)
   Genes: MetaCyc_GHWY_2350_MONOMER

147. MNXR61474_i, EC 1.8.4.12
   thioredoxin + a protein-L-methionine-(R)-S-oxide <=> thioredoxin disulfide + H2O + L-methionine zwitterion  (intracellular)
   Genes: MetaCyc_GHWY_1922_MONOMER

148. MNXR24120_i, EC 2.4.99.17
   2 H(+) + an epoxyqueuosine34 in tRNA + adenine + L-methionine zwitterion <=> a 7-aminomethyl-7-deazaguanosine34 in tRNA + S-adenosyl-L-methionine  (intracellular)
   Genes: MetaCyc_GHWY_995_MONOMER

149. MNXR63854_i, EC 2.4.2.29
   7-ammoniomethyl-7-deazaguanine + a guanine34 in tRNA <=> a 7-aminomethyl-7-deazaguanosine34 in tRNA + guanine  (intracellular)
   Genes: MetaCyc_GHWY_998_MONOMER

150. MNXR24172_i, EC 3.2.2.1
   H2O + guanosine <=> aldehydo-D-ribose + guanine  (intracellular)

151. MNXR24255_i
   beta-D-ribose <=> aldehydo-D-ribose  (intracellular)

152. MNXR6175_i, EC 3.2.2.3
   H2O + uridine <=> uracil + aldehydo-D-ribose  (intracellular)

153. MNXR5507_i, EC 3.2.2.-
   H2O + cytidine <=> aldehydo-D-ribose + cytosine  (intracellular)

154. MNXR62085_i, EC 2.4.2.29
   H(+) + queuine + a guanine34 in tRNA <=> guanine + queuosine at position 34 of a tRNA  (intracellular)
   Genes: MetaCyc_GHWY_998_MONOMER

155. MNXR49556_i
   an epoxyqueuosine34 in tRNA <=> queuosine at position 34 of a tRNA  (intracellular)

156. S-adenosyl-L-methionine:uroporphyrinogen-III C-methyltransferase (MNXR5475_i), EC 2.1.1.107
   H(+) + S-adenosyl-L-homocysteine + precorrin-1(8-) <=> S-adenosyl-L-methionine + uroporphyrinogen III(8-)  (intracellular)
   Genes: MetaCyc_GHWY_1712_MONOMER or MetaCyc_GHWY_2114_MONOMER

157. MNXR24116_i
   H(+) + S-adenosyl-L-homocysteine + a [protein]-N5-methyl-L-glutamine <=> S-adenosyl-L-methionine + a [protein]-L-glutamine  (intracellular)
   Genes: MetaCyc_GHWY_1919_MONOMER

158. MNXR710_i, EC 2.1.1.163
   H(+) + S-adenosyl-L-homocysteine + menaquinol-8 <=> S-adenosyl-L-methionine + 2-demethylmenaquinol-8  (intracellular)
   Genes: MetaCyc_GHWY_2892_MONOMER

159. MNXR61903_i, EC 2.1.1.80
   S-adenosyl-L-methionine + peptidyl-glutamate <=> a protein-L-glutamate--O5-methyl-ester + S-adenosyl-L-homocysteine  (intracellular)
   Genes: MetaCyc_GHWY_2723_MONOMER

160. S-adenosyl-L-methionine:tRNA 5-methylaminomethyl-2-thiouridine methyltransferase (MNXR59168_i), EC 2.1.1.61
   H(+) + S-adenosyl-L-homocysteine + tRNA containing 5-methylaminomethyl-2-thiouridylate <=> S-adenosyl-L-methionine + a tRNA containing 5-aminomethyl-2-thiouridine  (intracellular)
   Genes: MetaCyc_GHWY_2569_MONOMER

161. MNXR20781_i, EC 1.97.1.-
   S-adenosyl-L-methionine + an inactive ribonucleoside triphosphate reductase <=> an active ribonucleoside triphosphate reductase + 5'-deoxyadenosine + L-methionine zwitterion  (intracellular)
   Genes: MetaCyc_GHWY_2620_MONOMER or MetaCyc_GHWY_2783_MONOMER

162. L-methionine:thioredoxin-disulfide S-oxidoreductase [L-methionine (R)-S-oxide-forming] (MNXR3501_i), EC 1.8.4.14
   thioredoxin + L-methionine (R)-S-oxide zwitterion <=> thioredoxin disulfide + H2O + L-methionine zwitterion  (intracellular)
   Genes: MetaCyc_GHWY_1922_MONOMER

163. MNXR61744_i, EC 3.4.11.18
   H2O + a protein with N-terminal methionine <=> L-methionine zwitterion + a peptide  (intracellular)
   Genes: MetaCyc_GHWY_2167_MONOMER or MetaCyc_GHWY_2405_MONOMER

164. MNXR61742_i, EC 3.4.11.15, 3.4.11.20, 3.4.11.21, 3.4.11.3, 3.4.11.6, 3.4.18.1, 3.4.21.-, 3.4.21.1, 3.4.21.10, 3.4.21.100, 3.4.21.102, 3.4.21.103, 3.4.21.106, 3.4.21.107, 3.4.21.108, 3.4.21.109, 3.4.21.112, 3.4.21.117, 3.4.21.118, 3.4.21.12, 3.4.21.19, 3.4.21.2, 3.4.21.20, 3.4.21.25, 3.4.21.26, 3.4.21.3, 3.4.21.34, 3.4.21.35, 3.4.21.36, 3.4.21.37, 3.4.21.39, 3.4.21.4, 3.4.21.48, 3.4.21.49, 3.4.21.50, 3.4.21.53, 3.4.21.57, 3.4.21.59, 3.4.21.61, 3.4.21.62, 3.4.21.63, 3.4.21.64, 3.4.21.65, 3.4.21.66, 3.4.21.67, 3.4.21.70, 3.4.21.71, 3.4.21.76, 3.4.21.78, 3.4.21.79, 3.4.21.80, 3.4.21.81, 3.4.21.82, 3.4.21.90, 3.4.21.91, 3.4.21.92, 3.4.21.93, 3.4.21.94, 3.4.21.96, 3.4.21.97, 3.4.21.99, 3.4.22.1, 3.4.22.10, 3.4.22.15, 3.4.22.16, 3.4.22.2, 3.4.22.25, 3.4.22.27, 3.4.22.3, 3.4.22.30, 3.4.22.31, 3.4.22.32, 3.4.22.33, 3.4.22.34, 3.4.22.35, 3.4.22.37, 3.4.22.38, 3.4.22.39, 3.4.22.41, 3.4.22.42, 3.4.22.43, 3.4.22.44, 3.4.22.46, 3.4.22.47, 3.4.22.48, 3.4.22.50, 3.4.22.51, 3.4.22.52, 3.4.22.6, 3.4.22.67, 3.4.22.7, 3.4.22.8, 3.4.23.1, 3.4.23.12, 3.4.23.16, 3.4.23.18, 3.4.23.19, 3.4.23.2, 3.4.23.20, 3.4.23.21, 3.4.23.22, 3.4.23.23, 3.4.23.24, 3.4.23.25, 3.4.23.26, 3.4.23.28, 3.4.23.29, 3.4.23.3, 3.4.23.30, 3.4.23.31, 3.4.23.32, 3.4.23.34, 3.4.23.40, 3.4.23.41, 3.4.23.42, 3.4.23.44, 3.4.23.47, 3.4.23.49, 3.4.23.5, 3.4.24.1, 3.4.24.11, 3.4.24.12, 3.4.24.15, 3.4.24.17, 3.4.24.18, 3.4.24.20, 3.4.24.21, 3.4.24.22, 3.4.24.23, 3.4.24.24, 3.4.24.25, 3.4.24.26, 3.4.24.27, 3.4.24.28, 3.4.24.29, 3.4.24.30, 3.4.24.31, 3.4.24.33, 3.4.24.34, 3.4.24.35, 3.4.24.36, 3.4.24.37, 3.4.24.38, 3.4.24.39, 3.4.24.40, 3.4.24.41, 3.4.24.42, 3.4.24.43, 3.4.24.44, 3.4.24.45, 3.4.24.46, 3.4.24.47, 3.4.24.48, 3.4.24.49, 3.4.24.50, 3.4.24.51, 3.4.24.52, 3.4.24.53, 3.4.24.54, 3.4.24.6, 3.4.24.60, 3.4.24.61, 3.4.24.62, 3.4.24.63, 3.4.24.65, 3.4.24.66, 3.4.24.67, 3.4.24.69, 3.4.24.72, 3.4.24.73, 3.4.24.74, 3.4.24.78, 3.4.24.81, 3.4.24.83, 3.4.24.85, 3.4.25.1, 5.3.4.1
   protein polypeptide chain <=> a peptide  (intracellular)
   Genes: MetaCyc_GHWY_2030_MONOMER or MetaCyc_GHWY_1957_MONOMER

165. MNXR61809_i, EC 3.4.24.57
   H2O + a O-sialoglycoprotein <=> a peptide  (intracellular)
   Genes: MetaCyc_GHWY_2910_MONOMER

166. MNXR61786_i, EC 3.4.21.89
   H2O + a peptide with a leader sequence <=> a leader sequence + a peptide  (intracellular)
   Genes: MetaCyc_GHWY_1405_MONOMER or MetaCyc_GHWY_1406_MONOMER

167. 2'-Deoxyribonucleoside triphosphate:oxydized-thioredoxin 2'-oxidoreductase (MNXR7456_i), EC 1.17.4.2
   thioredoxin + ribonucleoside triphosphate <=> thioredoxin disulfide + H2O + 2'-deoxyribonucleoside triphosphate  (intracellular)
   Genes: MetaCyc_GHWY_2621_MONOMER

168. Deoxynucleoside triphosphate:DNA deoxynucleotidyltransferase (MNXR59141_i), EC 2.7.7.31, 2.7.7.49, 2.7.7.7
   2'-deoxyribonucleoside triphosphate + DNA <=> diphosphate(3-) + DNA  (intracellular)
   Genes: MetaCyc_GHWY_1679_MONOMER or MetaCyc_GHWY_3173_MONOMER or MetaCyc_GHWY_3_MONOMER or MetaCyc_GHWY_618_MONOMER or MetaCyc_GHWY_1065_MONOMER or MetaCyc_GHWY_1161_MONOMER or MetaCyc_GHWY_1193_MONOMER or MetaCyc_GHWY_1578_MONOMER or MetaCyc_GHWY_2050_MONOMER

169. MNXR61655_i, EC 3.1.26.4
   H2O + a RNA-DNA hybrid <=> DNA + a nucleoside monophosphate  (intracellular)
   Genes: MetaCyc_GHWY_1109_MONOMER or MetaCyc_GHWY_1428_MONOMER

170. MNXR37944_i, EC 3.1.13.1
   a tRNA precursor with a 5' extension and a long 3' trailer <=> a tRNA precursor with a 5' extension + a nucleoside monophosphate  (intracellular)
   Genes: MetaCyc_GHWY_2029_MONOMER

171. MNXR37999_i, EC 2.7.7.56
   ribonucleoside diphosphate + a tRNA precursor with a 5' extension <=> a tRNA precursor with a 5' extension and a short 3' extension + phosphate  (intracellular)

172. MNXR37998_i, EC 3.1.13.1
   a tRNA precursor with a 5' extension and a long 3' trailer <=> a tRNA precursor with a 5' extension and a short 3' extension + a nucleoside monophosphate  (intracellular)
   Genes: MetaCyc_GHWY_2029_MONOMER

173. MNXR19665_i, EC 3.1.26.5
   a tRNA precursor with a 5' extension and a short 3' extension <=> a single-stranded RNA + a tRNA precursor with a short 3' extension  (intracellular)
   Genes: MetaCyc_GHWY_3184_MONOMER

174. MNXR24308_i, EC 3.1.26.5
   a tRNA precursor with a 5' extension <=> a single-stranded RNA + an uncharged tRNA  (intracellular)

175. MNXR19663_i, EC 3.1.26.3
   RNase III mRNA processing substrate <=> RNase III processing product mRNA + 2 a single-stranded RNA  (intracellular)
   Genes: MetaCyc_GHWY_1389_MONOMER

176. MNXR38000_i, EC 2.7.7.56
   ribonucleoside diphosphate + an uncharged tRNA <=> a tRNA precursor with a short 3' extension + phosphate  (intracellular)

177. MNXR38002_i, EC 3.1.13.5
   a tRNA precursor with a short 3' extension <=> an uncharged tRNA + a nucleoside monophosphate  (intracellular)
   Genes: MetaCyc_GHWY_1758_MONOMER

178. MNXR38004_i, EC 3.1.13.1
   a nucleoside monophosphate <=> mutated tRNA  (intracellular)
   Genes: MetaCyc_GHWY_2029_MONOMER

179. MNXR36848_i, EC 3.1.13.1
   a nucleoside monophosphate <=> RNase II degradation substrate mRNA  (intracellular)
   Genes: MetaCyc_GHWY_2029_MONOMER

180. MNXR61637_i, EC 3.1.11.6
   H2O + single-stranded DNA <=> a single-stranded oligodeoxyribonucleotide + a nucleoside monophosphate  (intracellular)
   Genes: MetaCyc_GHWY_1755_MONOMER or MetaCyc_GHWY_2587_MONOMER or MetaCyc_GHWY_1756_MONOMER

181. MNXR36946_i, EC 3.6.1.19
   H2O + ribonucleoside triphosphate <=> H(+) + diphosphate(3-) + a nucleoside monophosphate  (intracellular)
   Genes: MetaCyc_GHWY_1989_MONOMER

182. MNXR61640_i, EC 3.1.13.5
   a nucleoside monophosphate + polynucleotide <=> a tRNA precursor  (intracellular)
   Genes: MetaCyc_GHWY_1758_MONOMER

183. MNXR38001_i, EC 3.1.13.5
   a tRNA precursor with a 5' extension and a short 3' extension <=> a tRNA precursor with a 5' extension + a nucleoside monophosphate  (intracellular)
   Genes: MetaCyc_GHWY_1758_MONOMER

184. 5'-ribonucleotide phosphohydrolase (MNXR36394_i), EC 3.1.3.31, 3.1.3.5
   H2O + a nucleoside monophosphate <=> ribonucleoside + phosphate  (intracellular)
   Genes: MetaCyc_GHWY_202_MONOMER or MetaCyc_GHWY_1365_MONOMER

185. MNXR63945_i, EC 3.1.7.2
   H(+) + diphosphate(3-) + GTP <=> H(+) + guanosine 3'-diphosphate 5'-triphosphate + H2O  (intracellular)
   Genes: MetaCyc_GHWY_2771_MONOMER

186. MNXR62071_i, EC 2.7.7.19
   ATP + messenger RNA <=> diphosphate(3-) + messenger RNA  (intracellular)
   Genes: MetaCyc_GHWY_2096_MONOMER

187. diphosphate phosphohydrolase (MNXR4373_i), EC 3.6.1.1
   H(+) + 2 phosphate <=> diphosphate(3-) + H2O  (intracellular)
   Genes: MetaCyc_GHWY_968_MONOMER or MetaCyc_GHWY_1833_MONOMER

188. GTP:GTP guanylyltransferase (MNXR8828_i), EC 2.7.7.65
   2 diphosphate(3-) + c-di-GMP(2-) <=> 2 GTP  (intracellular)
   Genes: MetaCyc_GHWY_64_MONOMER or MetaCyc_GHWY_349_MONOMER or MetaCyc_GHWY_750_MONOMER or MetaCyc_GHWY_1062_MONOMER or MetaCyc_GHWY_1101_MONOMER or MetaCyc_GHWY_1367_MONOMER or MetaCyc_GHWY_1831_MONOMER or MetaCyc_GHWY_1832_MONOMER or MetaCyc_GHWY_1954_MONOMER or MetaCyc_GHWY_2277_MONOMER or MetaCyc_GHWY_2627_MONOMER or MetaCyc_GHWY_3140_MONOMER

189. MNXR63935_i, EC 2.5.1.75
   Dimethylallyl diphosphate + polynucleotide <=> diphosphate(3-) + a tRNA containing N6-dimethylallyladenosine  (intracellular)
   Genes: MetaCyc_GHWY_1637_MONOMER

190. MNXR63196_i, EC 6.3.4.19
   2 H(+) + diphosphate(3-) + AMP + a [tRNAIle2]-2-lysidine34 <=> a [tRNAIle2]-cytidine34 + ATP + L-lysinium(1+)  (intracellular)
   Genes: MetaCyc_GHWY_2957_MONOMER

191. MNXR55232_i
   2-Amino-4-hydroxy-6-hydroxymethyl-7,8-dihydropteridine diphosphate + 4-(β-D-ribofuranosyl)aminobenzene-5'-phosphate <=> 2 H(+) + diphosphate(3-) + 7,8-H2pterin-6-yl-methyl-4-(β-D-ribofuranosyl)aminobenzene 5'-phosphate  (intracellular)
   Genes: MetaCyc_GHWY_2951_MONOMER

192. MNXR20176_i, EC 6.3.4.15
   a biotinylated [BCCP monomer] + diphosphate(3-) + AMP <=> a [biotin-carboxyl-carrier protein monomer] + ATP + biotin  (intracellular)
   Genes: MetaCyc_GHWY_2735_MONOMER or MetaCyc_GHWY_2950_MONOMER

193. MNXR61937_i, EC 6.5.1.1
   diphosphate(3-) + AMP + deoxyribonucleotide <=> deoxyribonucleotide + ATP + (deoxynucleotides)(m)  (intracellular)
   Genes: MetaCyc_GHWY_1985_MONOMER

194. MNXR61938_i, EC 6.5.1.2
   DNA + NAD(+) + (deoxynucleotides)(m) <=> AMP + beta-nicotinamide D-ribonucleotide + (deoxynucleotides)(m)  (intracellular)
   Genes: MetaCyc_GHWY_1985_MONOMER or MetaCyc_GHWY_2252_MONOMER

195. MNXR62383_i, EC 2.5.1.-
   Geranylgeranyl diphosphate + 3 Isopentenyl diphosphate <=> 3 diphosphate(3-) + all-trans-Heptaprenyl diphosphate  (intracellular)
   Genes: MetaCyc_GHWY_706_MONOMER

196. MNXR1994_i, EC 6.2.1.3
   caprate + CoA + ATP <=> diphosphate(3-) + AMP + decanoyl-CoA  (intracellular)

197. MNXR63112_i, EC 1.3.8.7
   an oxidized electron-transfer flavoprotein + decanoyl-CoA <=> a reduced electron-transfer flavoprotein + trans-dec-2-enoyl-CoA  (intracellular)
   Genes: MetaCyc_GHWY_2934_MONOMER

198. MNXR62459_i, EC 1.3.8.7
   an oxidized electron-transfer flavoprotein + a medium-chain 2,3,4-saturated fatty acyl CoA <=> a reduced electron-transfer flavoprotein + a medium-chain trans-2,3-dehydroacyl-CoA  (intracellular)
   Genes: MetaCyc_GHWY_2934_MONOMER

199. MNXR61857_i, EC 1.3.8.-
   an oxidized electron-transfer flavoprotein + a 2,3,4-saturated fatty acyl CoA <=> a reduced electron-transfer flavoprotein + a trans-2-enoyl-CoA  (intracellular)
   Genes: MetaCyc_GHWY_2934_MONOMER

200. MNXR36760_i, EC 1.3.8.5
   an oxidized electron-transfer flavoprotein + 2-methylbutanoyl-CoA <=> a reduced electron-transfer flavoprotein + 2-methylbut-2-enoyl-CoA  (intracellular)

201. MNXR64201_i, EC 4.2.1.17
   H2O + 2-methylbut-2-enoyl-CoA <=> 2-methyl-3-hydroxybutyryl-CoA  (intracellular)
   Genes: MetaCyc_GHWY_1854_MONOMER or MetaCyc_GHWY_1881_MONOMER or MetaCyc_GHWY_2936_MONOMER or MetaCyc_GHWY_3161_MONOMER

202. MNXR61443_i, EC 1.1.1.178
   H(+) + NADH(2-) + 2-methylacetoacetyl-CoA(4-) <=> 2-methyl-3-hydroxybutyryl-CoA + NAD(+)  (intracellular)
   Genes: MetaCyc_GHWY_2023_MONOMER

203. MNXR61936_i, EC 1.3.1.76
   2 H(+) + NADH(2-) + sirohydrochlorin <=> H(+) + precorrin-2(7-) + NAD(+)  (intracellular)
   Genes: MetaCyc_GHWY_2114_MONOMER

204. MNXR6043_i, EC 2.1.1.107
   S-adenosyl-L-homocysteine + precorrin-2(7-) <=> S-adenosyl-L-methionine + precorrin-1(8-)  (intracellular)
   Genes: MetaCyc_GHWY_2111_MONOMER

205. MNXR37816_i, EC 2.1.1.131
   H(+) + S-adenosyl-L-methionine + cobalt-precorrin-3 <=> S-adenosyl-L-homocysteine + cobalt-precorrin-4  (intracellular)
   Genes: MetaCyc_GHWY_2721_MONOMER

206. MNXR5286_i, EC 2.1.1.107
   H(+) + 2 S-adenosyl-L-homocysteine + precorrin-2(7-) <=> 2 S-adenosyl-L-methionine + uroporphyrinogen III(8-)  (intracellular)
   Genes: MetaCyc_GHWY_1712_MONOMER

207. MNXR57541_i, EC 2.1.1.221
   H(+) + S-adenosyl-L-homocysteine + N1-methylguanine9 in tRNA <=> guanine9 in tRNA + S-adenosyl-L-methionine  (intracellular)
   Genes: MetaCyc_GHWY_1404_MONOMER

208. MNXR57540_i, EC 2.1.1.228
   H(+) + S-adenosyl-L-homocysteine + N1-methylguanine37 in tRNA <=> guanine37 in tRNA + S-adenosyl-L-methionine  (intracellular)
   Genes: MetaCyc_GHWY_1404_MONOMER

209. MNXR49698_i, EC 2.1.1.-
   S-adenosyl-L-homocysteine + a methylated methyl acceptor <=> S-adenosyl-L-methionine + a demethylated methyl acceptor  (intracellular)

210. MNXR24110_i, EC 1.8.1.4
   H(+) + NADH(2-) + a [pyruvate dehydrogenase E2 protein] N6-lipoyl-L-lysine <=> a [pyruvate dehydrogenase E2 protein] N6-dihydrolipoyl-L-lysine + NAD(+)  (intracellular)

211. MNXR24111_i, EC 2.3.1.12
   CoA + a [pyruvate dehydrogenase E2 protein] N6-S-acetyldihydrolipoyl-L-lysine <=> a [pyruvate dehydrogenase E2 protein] N6-dihydrolipoyl-L-lysine + acetyl-CoA(4-)  (intracellular)

212. MNXR55229_i
   3 H(+) + acetyl-CoA(4-) + 3-hydroxyadipyl-CoA <=> CoA + 2-[(1R,6S)-1,6-dihydroxycyclohexa-2,4-dien-1-yl]acetyl-coA + 2 H2O  (intracellular)
   Genes: MetaCyc_GHWY_1854_MONOMER or MetaCyc_GHWY_1881_MONOMER or MetaCyc_GHWY_2936_MONOMER or MetaCyc_GHWY_3161_MONOMER

213. MNXR63875_i, EC 6.4.1.2
   a biotinylated [BCCP dimer] + malonyl-CoA <=> a carboxylated-biotinylated [BCCP dimer] + acetyl-CoA(4-)  (intracellular)

214. MNXR20175_i, EC 6.3.4.14
   H(+) + a carboxylated-biotinylated [BCCP dimer] + ADP + phosphate <=> ATP + bicarbonate + a biotinylated [BCCP dimer]  (intracellular)
   Genes: MetaCyc_GHWY_184_MONOMER or MetaCyc_GHWY_2590_MONOMER

215. MNXR6776_i, EC 4.1.1.31
   oxaloacetate + phosphate <=> bicarbonate + phosphoenolpyruvate  (intracellular)
   Genes: MetaCyc_GHWY_3030_MONOMER

216. R07641 (MNXR1067_i), EC 6.3.4.16, 6.3.5.5
   2 H(+) + carbamoyl phosphate(2-) + 2 ADP + phosphate <=> NH4(+) + 2 ATP + bicarbonate  (intracellular)
   Genes: MetaCyc_GHWY_1694_MONOMER or MetaCyc_GHWY_1695_MONOMER

217. MNXR61852_i, EC 6.4.1.2
   H(+) + ADP + phosphate + malonyl-CoA <=> acetyl-CoA(4-) + ATP + bicarbonate  (intracellular)
   Genes: MetaCyc_GHWY_184_MONOMER or MetaCyc_GHWY_185_MONOMER or MetaCyc_GHWY_2590_MONOMER

218. MNXR62331_i, EC 1.2.1.27
   H(+) + NADH(2-) + bicarbonate + propanoyl-CoA <=> CoA + H2O + NAD(+) + (S)-methylmalonate semialdehyde  (intracellular)
   Genes: MetaCyc_GHWY_1867_MONOMER

219. RXN-14056
   (R)-methylmalonate-semialdehyde <=> (S)-methylmalonate semialdehyde  (intracellular)

220. MNXR63996_i
   2 H(+) + NADH(2-) + actinorhodin intermediate + dioxygen + flavin mononucleotide <=> actinorhodin + FMNH2 + NAD(+)  (intracellular)

221. MNXR26379_i, EC 1.17.1.4
   2 H(+) + NADH(2-) + urate <=> 9H-xanthine + H2O + NAD(+)  (intracellular)

222. MNXR22917_i, EC 1.8.1.4
   H(+) + NADH(2-) + a [2-oxoglutarate dehydrogenase E2 protein] N6-lipoyl-L-lysine <=> a [2-oxoglutarate dehydrogenase E2 protein] N6-dihydrolipoyl-L-lysine + NAD(+)  (intracellular)

223. MNXR63852_i, EC 2.3.1.61
   H(+) + a [2-oxoglutarate dehydrogenase E2 protein] N6-dihydrolipoyl-L-lysine + succinyl-CoA <=> CoA + a [2-oxoglutarate dehydrogenase E2 protein] N6-S-succinyldihydrolipoyl-L-lysine  (intracellular)

224. MNXR19607_i, EC 1.2.4.2
   2 H(+) + a [2-oxoglutarate dehydrogenase E2 protein] N6-lipoyl-L-lysine + 2-oxoglutarate <=> a [2-oxoglutarate dehydrogenase E2 protein] N6-S-succinyldihydrolipoyl-L-lysine + CO(2)  (intracellular)

225. MNXR24112_i, EC 1.2.4.1
   H(+) + pyruvate + a [pyruvate dehydrogenase E2 protein] N6-lipoyl-L-lysine <=> CO(2) + a [pyruvate dehydrogenase E2 protein] N6-S-acetyldihydrolipoyl-L-lysine  (intracellular)

226. MNXR62612_i
   Thiamine diphosphate + a [pyruvate dehydrogenase E2 protein] N6-S-acetyldihydrolipoyl-L-lysine <=> a [pyruvate dehydrogenase E2 protein] N6-lipoyl-L-lysine + 2-Hydroxyethyl-ThPP  (intracellular)

227. 2-Acetolactate pyruvate-lyase (carboxylating) (MNXR56370_i), EC 2.2.1.6
   pyruvate + 2-Hydroxyethyl-ThPP <=> H(+) + 2-acetyllactate + Thiamine diphosphate  (intracellular)
   Genes: Elen_1876 or Elen_1877

228. MNXR57101_i, EC 2.7.6.2
   H(+) + AMP + Thiamine diphosphate <=> ATP + thiamine(1+)  (intracellular)
   Genes: MetaCyc_GHWY_2115_MONOMER

229. MNXR5047_i, EC 3.1.3.2
   H2O + thiamine(1+) monophosphate(2-) <=> thiamine(1+) + phosphate  (intracellular)
   Genes: MetaCyc_GHWY_1104_MONOMER

230. MNXR63796_i, EC 2.3.1.41
   H(+) + a dodecanoyl-[acp] + malonyl-CoA <=> CoA + CO(2) + a 3-oxo-myristoyl-[acp]  (intracellular)
   Genes: MetaCyc_GHWY_2022_MONOMER or MetaCyc_GHWY_2944_MONOMER

231. MNXR63792_i, EC 2.3.1.41
   H(+) + a butyryl-[acp] + malonyl-CoA <=> CoA + CO(2) + a 3-oxo-hexanoyl-[acp]  (intracellular)
   Genes: MetaCyc_GHWY_2022_MONOMER or MetaCyc_GHWY_2944_MONOMER

232. MNXR23864_i, EC 1.1.1.100
   H(+) + NADPH + a 3-oxo-hexanoyl-[acp] <=> an (R)-3-hydroxyhexanoyl-[acp] + NADP(+)  (intracellular)

233. MNXR23865_i, EC 4.2.1.59
   H2O + a trans hex-2-enoyl-[acp] <=> an (R)-3-hydroxyhexanoyl-[acp]  (intracellular)

234. MNXR64012_i, EC 1.1.1.100
   H(+) + a cis-delta19-3-oxo-C38:1-[acp] + NADPH <=> a cis-delta19-3-hydroxyC38:1-[acp] + NADP(+)  (intracellular)
   Genes: MetaCyc_GHWY_2023_MONOMER

235. MNXR64031_i, EC 1.1.1.100
   H(+) + a cis,cis-delta13,25-3-oxo-C44:2-[acp] + NADPH <=> a cis,cis-delta13,25-3-hydroxyC44:2-[acp] + NADP(+)  (intracellular)
   Genes: MetaCyc_GHWY_2023_MONOMER

236. MNXR62581_i, EC 1.6.5.2
   H(+) + plastoquinone-9 + NADPH <=> plastoquinol-9 + NADP(+)  (intracellular)

237. MNXR22015_i, EC 1.3.5.5
   plastoquinol-9 + 9,9',15-tri-cis-zeta-carotene <=> plastoquinone-9 + 15,9'-di-cis-phytofluene  (intracellular)
   Genes: MetaCyc_GHWY_2317_MONOMER

238. MNXR22014_i, EC 1.3.5.5
   plastoquinol-9 + 15,9'-di-cis-phytofluene <=> plastoquinone-9 + 15-cis-phytoene  (intracellular)
   Genes: MetaCyc_GHWY_2317_MONOMER

239. MNXR21412_i, EC 1.3.5.5
   2 plastoquinol-9 + 9,9',15-tri-cis-zeta-carotene <=> 2 plastoquinone-9 + 15-cis-phytoene  (intracellular)
   Genes: MetaCyc_GHWY_2317_MONOMER

240. MNXR62927_i, EC 2.5.1.32
   2 trans,trans,cis-Geranylgeranyl diphosphate <=> 2 diphosphate(3-) + 15-cis-phytoene  (intracellular)
   Genes: MetaCyc_GHWY_2316_MONOMER